Benzoate degradation in Lactobacillus jensenii IM1
Subsystem of Lactobacillus jensenii IM1 (Tjmoutinho/Lactobacillus), a genome-scale metabolic model of Lactobacillus jensenii IM1. It holds 3 reactions and 3 genes.
The model file names no subsystems; reactions are grouped by the subsystem or pathway that their identifiers have in BiGG, VMH, KEGG or MetaCyc, so a group may be only a fragment of its pathway.

1. (S)-3-Hydroxybutanoyl-CoA:NADP+ oxidoreductase, EC 1.1.1.157
   NADP + (S)-3-Hydroxybutyryl-CoA <-> NADPH + H+ + Acetoacetyl-CoA  (cytosol)
   Genes: 1434656_._3_._peg_._1204 or 1434656_._3_._peg_._1204

2. 4-Carboxymuconolactone carboxy-lyase, EC 4.1.1.44
   H+ + 4-Carboxymuconolactone -> CO2 + 3-oxoadipate-enol-lactone  (cytosol)
   Genes: 1434656_._3_._peg_._689 or 1434656_._3_._peg_._690

3. 4-hydroxybenzoate,NADH:oxygen oxidoreductase (1-hydroxylating, decarboxylating), EC 1.14.13.64
   H2O + NAD + CO2 + Quinol -> NADH + O2 + 2 H+ + 4-Hydroxybenzoate  (cytosol)

Genes: 1434656_._3_._peg_._1204, 1434656_._3_._peg_._689, 1434656_._3_._peg_._690